Latilactobacillus_sakei_ELA214065__testmultiplegenomes_RAST_fbamodel_SEED_model (TheMEMOLab/SalmonMicrobialGenomeAtlas_SMGA): Glycerolipid metabolism
Organism: Latilactobacillus sakei
3 reactions and 7 genes.
The model file names no subsystems; reactions are grouped by the subsystem or pathway that their identifiers have in BiGG, VMH, KEGG or MetaCyc, so a group may be only a fragment of its pathway.

reaction | equation | compartment | EC | gene rule | PMID
rxn00615_c0: ATP:glycerol 3-phosphotransferase | ATP + Glycerol -> ADP + H+ + Glycerol-3-phosphate | cytosol_0 | 2.7.1.30 | Latilactobacillus_sakei_ELA214065__testmultiplegenomes.RAST.CDS.794 | -
rxn00763_c0: Glycerol:NAD+ oxidoreductase | NAD + Glycerol <-> NADH + H+ + D-Glyceraldehyde | cytosol_0 | 1.1.1.-, 1.1.1.1, 1.1.1.21 | Latilactobacillus_sakei_ELA214065__testmultiplegenomes.RAST.CDS.618 or Latilactobacillus_sakei_ELA214065__testmultiplegenomes.RAST.CDS.776 or Latilactobacillus_sakei_ELA214065__testmultiplegenomes.RAST.CDS.1890 or Latilactobacillus_sakei_ELA214065__testmultiplegenomes.RAST.CDS.1100 or Latilactobacillus_sakei_ELA214065__testmultiplegenomes.RAST.CDS.235 | -
rxn02235_c0: propane-1,3-diol:NAD+ 1-oxidoreductase | NAD + 1,3-Propanediol <-> NADH + H+ + 3-Hydroxypropanal | cytosol_0 | 1.1.1.202 | Latilactobacillus_sakei_ELA214065__testmultiplegenomes.RAST.CDS.1708 | -